Path2Models BMID000000141828: Aminoacyl-tRNA biosynthesis
Organism: Dehalococcoides sp. (strain GT)
26 reactions and 47 genes.
The model assigns no subsystems; reactions are grouped by the KEGG pathway of their KEGG reaction, so a group may be only a fragment of its pathway. Arrows are two-way because the pipeline did not curate directions.

1. 10-Formyltetrahydrofolate:L-methionyl-tRNA N-formyltransferase, EC 2.1.2.9
   (6S)-5,6,7,8-tetrahydrofolate + N-formylmethionyl-tRNA(fMet) ⇌ 10-formyltetrahydrofolate(2-) + Met-tRNA(Met)  (intracellular)
   Genes: DehalGT_1434

2. L-Methionine:tRNAMet ligase (AMP-forming), EC 6.1.1.10
   H(+) + diphosphate(3-) + AMP + Met-tRNA(Met) ⇌ ATP + L-methionine zwitterion + tRNA(Met)  (intracellular)
   Genes: DehalGT_0331 or MetaCyc_GHAK_337_MONOMER

3. L-Cysteine:tRNA(Cys) ligase (AMP-forming), EC 6.1.1.16
   H(+) + ATP + L-cysteine zwitterion + tRNA(Cys) ⇌ diphosphate(3-) + AMP + L-cysteinyl-tRNA(Cys)  (intracellular)
   Genes: DehalGT_0058 or MetaCyc_GHAK_60_MONOMER

4. L-glutamate:tRNA(Glu) ligase (AMP-forming), EC 6.1.1.17, 6.1.1.24
   ATP + L-glutamate + tRNA(Glu) ⇌ diphosphate(3-) + AMP + L-glutamyl-tRNA(Glu)  (intracellular)
   Genes: DehalGT_1083 or MetaCyc_GHAK_1120_MONOMER

5. Glu-tRNA(Gln):L-glutamine amido-ligase(ADP-forming), EC 6.3.5.7
   H2O + ATP + L-glutamine zwitterion + L-glutamyl-tRNA(Glu) ⇌ 2 H(+) + ADP + L-glutamate + Gln-tRNA(Gln) + phosphate  (intracellular)
   Genes: DehalGT_1070 or DehalGT_1071 or DehalGT_1357 or MetaCyc_GHAK_1107_MONOMER or MetaCyc_GHAK_1404_MONOMER

6. L-Glutamine:tRNA(Gln) ligase (AMP-forming), EC 6.1.1.18
   H(+) + diphosphate(3-) + AMP + Gln-tRNA(Gln) ⇌ ATP + L-glutamine zwitterion + tRNA(Gln)  (intracellular)

7. Asp-tRNA(Asn):L-glutamine amido-ligase (ADP-forming), EC 6.3.5.6
   H2O + ATP + L-glutamine zwitterion + L-aspartyl-tRNA(Asn) ⇌ 2 H(+) + ADP + L-glutamate + Asn-tRNA(Asn) + phosphate  (intracellular)
   Genes: DehalGT_1070 or DehalGT_1071 or DehalGT_1357 or MetaCyc_GHAK_1107_MONOMER or MetaCyc_GHAK_1404_MONOMER

8. L-Asparagine:tRNA(Asn) ligase (AMP-forming), EC 6.1.1.22
   H(+) + diphosphate(3-) + AMP + Asn-tRNA(Asn) ⇌ L-asparagine zwitterion + ATP + tRNA(Asn)  (intracellular)

9. L-Aspartate:tRNAAsp ligase (AMP-forming), EC 6.1.1.-, 6.1.1.23
   ATP + L-aspartate(1-) + tRNA(Asn) ⇌ diphosphate(3-) + AMP + L-aspartyl-tRNA(Asn)  (intracellular)
   Genes: MetaCyc_GHAK_613_MONOMER

10. L-Aspartate:tRNA(Asp) ligase (AMP-forming), EC 6.1.1.12, 6.1.1.23
   ATP + L-aspartate(1-) + tRNA(Asp) ⇌ diphosphate(3-) + AMP + L-aspartyl-tRNA(Asn)  (intracellular)
   Genes: DehalGT_0605 or MetaCyc_GHAK_613_MONOMER

11. L-Isoleucine:tRNA(Ile) ligase (AMP-forming), EC 6.1.1.5
   H(+) + diphosphate(3-) + AMP + L-isoleucyl-tRNA(Ile) ⇌ L-isoleucine zwitterion + ATP + tRNA(Ile)  (intracellular)
   Genes: DehalGT_0874 or MetaCyc_GHAK_907_MONOMER

12. L-Histidine:tRNA(His) ligase (AMP-forming), EC 6.1.1.21
   H(+) + diphosphate(3-) + AMP + L-histidyl-tRNA(His) ⇌ L-histidine zwitterion + ATP + tRNA(His)  (intracellular)
   Genes: DehalGT_0006 or DehalGT_0726 or MetaCyc_GHAK_6_MONOMER or MetaCyc_GHAK_748_MONOMER

13. L-Phenylalanine:tRNA(Ala) ligase (AMP-forming), EC 6.1.1.20
   H(+) + diphosphate(3-) + AMP + L-phenylalanyl-tRNA(Phe) ⇌ ATP + tRNA(Phe) + L-phenylalanine  (intracellular)
   Genes: DehalGT_0309 or DehalGT_0310 or MetaCyc_GHAK_314_MONOMER or MetaCyc_GHAK_315_MONOMER

14. L-Arginine:tRNA(Arg) ligase (AMP-forming), EC 6.1.1.19
   2 H(+) + diphosphate(3-) + AMP + Arg-tRNA(Arg) ⇌ ATP + L-argininium(1+) + tRNA(Arg)  (intracellular)
   Genes: DehalGT_1007 or MetaCyc_GHAK_1043_MONOMER

15. glycine:tRNA(Gly) ligase (AMP-forming), EC 6.1.1.14
   H(+) + diphosphate(3-) + AMP + glycyl-tRNA(Gly) ⇌ glycine + ATP + tRNA(Gly)  (intracellular)
   Genes: DehalGT_0674 or MetaCyc_GHAK_691_MONOMER

16. L-Serine:tRNA(Ser) ligase (AMP-forming), EC 6.1.1.11
   H(+) + diphosphate(3-) + AMP + L-seryl-tRNA(Ser) ⇌ ATP + L-serine + tRNA(Ser)  (intracellular)
   Genes: DehalGT_0513 or MetaCyc_GHAK_521_MONOMER

17. L-serine:tRNASec ligase (AMP-forming), EC 6.1.1.11
   H(+) + ATP + L-serine + tRNA(Sec) ⇌ diphosphate(3-) + AMP + L-seryl-tRNA(Sec)  (intracellular)
   Genes: DehalGT_0513 or MetaCyc_GHAK_521_MONOMER

18. L-Valine:tRNAVal ligase (AMP-forming), EC 6.1.1.9
   H(+) + diphosphate(3-) + AMP + L-valyl-tRNA(Val) ⇌ L-valine zwitterion + ATP + tRNA(Val)  (intracellular)
   Genes: DehalGT_0371 or MetaCyc_GHAK_378_MONOMER

19. L-Alanine:tRNA(Ala) ligase (AMP-forming), EC 6.1.1.7
   H(+) + diphosphate(3-) + AMP + Ala-tRNA(Ala) ⇌ ATP + L-alanine zwitterion + tRNA(Ala)  (intracellular)
   Genes: DehalGT_0050 or MetaCyc_GHAK_50_MONOMER

20. L-Lysine:tRNALys ligase (AMP-forming), EC 6.1.1.6
   H(+) + ATP + L-lysinium(1+) + MNXM95609 ⇌ diphosphate(3-) + AMP + L-lysyl-tRNA(Lys)  (intracellular)
   Genes: DehalGT_0514 or DehalGT_0748 or MetaCyc_GHAK_522_MONOMER

21. L-Leucine:tRNA(Leu) ligase (AMP-forming), EC 6.1.1.4
   H(+) + diphosphate(3-) + AMP + Leu-tRNA(Leu) ⇌ L-leucine zwitterion + ATP + tRNA(Leu)  (intracellular)
   Genes: DehalGT_0253 or MetaCyc_GHAK_256_MONOMER

22. L-Threonine:tRNA(Thr) ligase (AMP-forming), EC 6.1.1.3
   H(+) + diphosphate(3-) + AMP + L-threonyl-tRNA(Thr) ⇌ L-threonine zwitterion + ATP + tRNA(Thr)  (intracellular)
   Genes: DehalGT_0642 or MetaCyc_GHAK_657_MONOMER

23. L-Tryptophan -tRNA(Trp) ligase (AMP-forming), EC 6.1.1.2
   H(+) + diphosphate(3-) + AMP + L-tryptophyl-tRNA(Trp) ⇌ ATP + tRNA(Trp) + L-tryptophan zwitterion  (intracellular)
   Genes: DehalGT_1079 or MetaCyc_GHAK_1116_MONOMER

24. L-Tyrosine:tRNA(Tyr) ligase (AMP-forming), EC 6.1.1.1
   H(+) + diphosphate(3-) + AMP + L-tyrosyl-tRNA(Tyr) ⇌ ATP + L-tyrosine zwitterion + tRNA(Tyr)  (intracellular)
   Genes: DehalGT_0538 or MetaCyc_GHAK_546_MONOMER

25. L-proline:tRNA(Pro) ligase (AMP-forming), EC 6.1.1.15
   H(+) + diphosphate(3-) + AMP + L-prolyl-tRNA(Pro) ⇌ L-proline + ATP + tRNA(Pro)  (intracellular)
   Genes: DehalGT_0312 or MetaCyc_GHAK_317_MONOMER

26. L-Glutamate:tRNA(Gln) ligase (AMP-forming), EC 6.1.1.24
   H(+) + ATP + tRNA(Gln) + L-glutamate ⇌ diphosphate(3-) + AMP + L-glutamyl-tRNA(Glu)  (intracellular)
   Genes: MetaCyc_GHAK_1120_MONOMER

Genes: DehalGT_1434, DehalGT_1083, MetaCyc_GHAK_1120_MONOMER, DehalGT_0874, MetaCyc_GHAK_907_MONOMER, DehalGT_0006, DehalGT_0726, MetaCyc_GHAK_6_MONOMER, MetaCyc_GHAK_748_MONOMER, DehalGT_0309, DehalGT_0310, MetaCyc_GHAK_314_MONOMER, MetaCyc_GHAK_315_MONOMER, DehalGT_1007, MetaCyc_GHAK_1043_MONOMER, DehalGT_0058, MetaCyc_GHAK_60_MONOMER, DehalGT_0674, MetaCyc_GHAK_691_MONOMER, DehalGT_0605, MetaCyc_GHAK_613_MONOMER, DehalGT_0513, MetaCyc_GHAK_521_MONOMER, DehalGT_0331, MetaCyc_GHAK_337_MONOMER, DehalGT_0371, MetaCyc_GHAK_378_MONOMER, DehalGT_0050, MetaCyc_GHAK_50_MONOMER, DehalGT_0514, DehalGT_0748, MetaCyc_GHAK_522_MONOMER, DehalGT_0253, MetaCyc_GHAK_256_MONOMER, DehalGT_0642, MetaCyc_GHAK_657_MONOMER, DehalGT_1079, MetaCyc_GHAK_1116_MONOMER, DehalGT_0538, MetaCyc_GHAK_546_MONOMER, DehalGT_0312, MetaCyc_GHAK_317_MONOMER, DehalGT_1070, DehalGT_1071, DehalGT_1357, MetaCyc_GHAK_1107_MONOMER, MetaCyc_GHAK_1404_MONOMER